One subsystem of Imatm1 (ssbio/Alveolar-Macrophage), a genome-scale metabolic model of Homo sapiens: 12 reactions and 31 genes.

1. MAR08025, EC 2.1.1.43
   [protein]-L-lysine + SAM → H+ + histone-N6-methyl-L-lysine + SAH  (nucleus)
   Genes: (KMT2C and KMT2B) or (KMT2C and KMT2D) or SETD1A or SUV39H1 or DOT1L or EZH2 or EZH1 or NSD2 or KMT5B or ASH1L or KMT2A or KMT5C or SETDB2 or SETD1B or SETDB1 or SETD7 or NSD3 or SUV39H2 or NSD1 or SETMAR or EHMT1 or SETD2 or KMT5A or EHMT2

2. MAR08026, EC 2.1.1.43
   histone-N6-methyl-L-lysine + SAM → [protein]-N6,N6-dimethyl-L-lysine + H+ + SAH  (nucleus)
   Genes: (KMT2C and KMT2B) or (KMT2C and KMT2D) or SETD1A or SUV39H1 or DOT1L or EZH2 or EZH1 or NSD2 or KMT5B or ASH1L or KMT2A or KMT5C or SETDB2 or SETD1B or SETDB1 or SETD7 or NSD3 or SUV39H2 or NSD1 or SETMAR or EHMT1 or SETD2 or KMT5A or EHMT2

3. S-adenosyl-L-methionine:cytochrome-c-L-lysine N6-methyltransferase, EC 2.1.1.43
   [protein]-N6,N6-dimethyl-L-lysine + SAM → [protein]-N6,N6,N6-trimethyl-L-lysine + H+ + SAH  (nucleus)
   Genes: (KMT2C and KMT2B) or (KMT2C and KMT2D) or SETD1A or SUV39H1 or DOT1L or EZH2 or EZH1 or NSD2 or KMT5B or ASH1L or KMT2A or KMT5C or SETDB2 or SETD1B or SETDB1 or SETD7 or NSD3 or SUV39H2 or NSD1 or SETMAR or EHMT1 or SETD2 or KMT5A or EHMT2

4. MAR08029, EC 3.4.21.89, 3.4.-.-
   [protein]-N6,N6,N6-trimethyl-L-lysine + H2O → H+ + N6,N6,N6-trimethyl-L-lysine + [protein]  (endoplasmic reticulum)
   Genes: SPCS1 and SPCS2 and SPCS3 and SEC11A and SEC11C

5. Hydroxylation of 2-Oxoadipate, EC 1.1.1.172
   2-oxoadipate + H+ + NADH ⇌ NAD+ + 2-Hydroxyadipic Acid  (cytosol)
   Evidence: PMID 21962087

6. Hydrolysis of Acetyl-Lysine, EC 3.5.1.17
   H2O + Acetyl-L-Lysine ⇌ acetate + lysine  (cytosol)
   Evidence: PMID 21962087

7. MAR06974
   [protein] + lysine → [protein]-L-lysine + H2O  (cytosol)

8. MAR06975, EC 2.1.1.43
   [protein]-L-lysine + SAM → [protein]-N6-methyl-L-lysine + H+ + SAH  (cytosol)
   Genes: (KMT2C and KMT2B) or (KMT2C and KMT2D) or SETD1A or SUV39H1 or DOT1L or NSD2 or KMT5B or ASH1L or KMT2A or KMT5C or SETDB2 or SETD1B or SETDB1 or SETD7 or NSD3 or SUV39H2 or NSD1 or SETMAR or EHMT1 or SETD2 or KMT5A or SMYD3 or EHMT2

9. S-adenosyl-L-methionine:cytochrome-c-L-lysine N6-methyltransferase, EC 2.1.1.43
   [protein]-N6-methyl-L-lysine + SAM → [protein]-N6,N6-dimethyl-L-lysine + H+ + SAH  (cytosol)
   Genes: (KMT2C and KMT2B) or (KMT2C and KMT2D) or SETD1A or SUV39H1 or DOT1L or NSD2 or KMT5B or ASH1L or KMT2A or KMT5C or SETDB2 or SETD1B or SETDB1 or SETD7 or NSD3 or SUV39H2 or NSD1 or SETMAR or EHMT1 or SETD2 or KMT5A or SMYD3 or EHMT2

10. S-adenosyl-L-methionine:cytochrome-c-L-lysine N6-methyltransferase, EC 2.1.1.43
   [protein]-N6,N6-dimethyl-L-lysine + SAM → [protein]-N6,N6,N6-trimethyl-L-lysine + H+ + SAH  (cytosol)
   Genes: (KMT2C and KMT2B) or (KMT2C and KMT2D) or SETD1A or SUV39H1 or DOT1L or NSD2 or KMT5B or ASH1L or KMT2A or KMT5C or SETDB2 or SETD1B or SETDB1 or SETD7 or NSD3 or SUV39H2 or NSD1 or SETMAR or EHMT1 or SETD2 or KMT5A or SMYD3 or EHMT2

11. MAR06978, EC 3.4.21.89, 3.4.-.-
   [protein]-N6,N6,N6-trimethyl-L-lysine + H2O → [protein] + H+ + N6,N6,N6-trimethyl-L-lysine  (cytosol)
   Genes: SPCS1 and SPCS2 and SPCS3 and SEC11A and SEC11C

12. Formation of Homocitrulline, EC 2.1.3.8
   carbamoyl-phosphate + lysine ⇌ H+ + Pi + Homocitrulline  (cytosol)
   Evidence: PMID 21962087

Subsystem: Lysine metabolism